Generated from BioCyc Pathway/Genome Database (bernardnguyen/RetSynth): cutin biosynthesis
Organism: an organism or community that the file does not name
9 reactions and 4 genes.

reaction | equation | compartment | EC | gene rule | PMID
RXN-9804 | oleate + a hydroperoxy-fatty-acyl-[lipid] -> 9,10-epoxystearate + a hydroxy-fatty-acyl-[lipid] | CCO-CYTOSOL | 1.11.2.3 | - | -
RXN-9806: 9,10-epoxystearate hydrolase | 9,10-epoxystearate + H2O -> (9R,10S)-dihydroxystearate | CCO-CYTOSOL | 3.3.2.- | - | -
RXN-9807: 9,10-dihydroxystearate,NADPH:oxygen oxidoreductase (18-hydroxylating) | (9R,10S)-dihydroxystearate + oxygen + NADPH + H+ -> 9,10,18-trihydroxystearate + H2O + NADP+ | CCO-CYTOSOL | 1.14.13.- | () or (AT1G69500) or (G-34479) | -
RXN-9805 | 9,10-epoxystearate + oxygen + NADPH + H+ -> 9,10-epoxy-18-hydroxystearate + H2O + NADP+ | CCO-CYTOSOL | 1.14.13.- | (AT2G27690) or () or (AT1G69500) or (G-34479) | -
RXN-1065: 9,10-epoxy-18-hydroxystearate hydrolase | 9,10-epoxy-18-hydroxystearate + H2O -> 9,10,18-trihydroxystearate | CCO-CYTOSOL | 3.3.2.- | - | -
RXN-1064 | a hydroperoxy-fatty-acyl-[lipid] + 18-hydroxyoleate -> 9,10-epoxy-18-hydroxystearate + a hydroxy-fatty-acyl-[lipid] | CCO-CYTOSOL | 1.11.2.3 | - | -
RXN-9802 | 16-hydroxypalmitate + NADP+ -> 16-oxo-palmitate + NADPH + H+ | CCO-CYTOSOL | 1.1.1.- | AT1G72970 | -
RXN-9803 | 16-oxo-palmitate + NADP+ + H2O -> hexadecanedioate + NADPH + 2 H+ | CCO-CYTOSOL | 1.2.1.- | - | -
RXN-1062: 16-hydroxypalmitate,NADPH:oxygen oxidoreductase (10-hydroxylating) | 16-hydroxypalmitoyl-CoA + NADPH + oxygen + H+ -> 10,16-dihydroxypalmitoyl-CoA + NADP+ + H2O | CCO-CYTOSOL | 1.14.13.- | - | -

Genes: AT1G69500, G-34479, AT1G72970, AT2G27690